Carbon fixation in photosynthetic organisms in Brucella melitensis biotype 2 (strain ATCC 23457)
Subsystem of Path2Models BMID000000141914, a genome-scale metabolic model of Brucella melitensis biotype 2 (strain ATCC 23457). It holds 22 reactions and 38 genes.
The model assigns no subsystems; reactions are grouped by the KEGG pathway of their KEGG reaction, so a group may be only a fragment of its pathway. Arrows are two-way because the pipeline did not curate directions.

1. D-fructose-1,6-bisphosphate D-glyceraldehyde-3-phosphate-lyase (glycerone-phosphate-forming) (MNXR2184_i), EC 4.1.2.13
   D-fructofuranose 1,6-bisphosphate(4-) <=> D-glyceraldehyde 3-phosphate + glycerone phosphate  (intracellular)
   Genes: BMEA_B0850 or MetaCyc_GJOX_2326_MONOMER or MetaCyc_GJOX_3011_MONOMER

2. D-glyceraldehyde-3-phosphate:NAD+ oxidoreductase (phosphorylating) (MNXR2549_i), EC 1.2.1.12, 1.2.1.13, 1.2.1.59
   H(+) + NADH(2-) + 3-phosphonato-D-glyceroyl phosphate(4-) <=> D-glyceraldehyde 3-phosphate + NAD(+) + phosphate  (intracellular)
   Genes: BMEA_A1781 or MetaCyc_GJOX_1736_MONOMER

3. D-glyceraldehyde-3-phosphate aldose-ketose-isomerase (MNXR5115_i), EC 5.3.1.1
   glycerone phosphate <=> D-glyceraldehyde 3-phosphate  (intracellular)
   Genes: BMEA_A1182 or BMEA_B0848 or MetaCyc_GJOX_3009_MONOMER or MetaCyc_GJOX_1148_MONOMER

4. Sedoheptulose-7-phosphate:D-glyceraldehyde-3-phosphate glycolaldehyde transferase (MNXR56324_i), EC 2.2.1.1
   sedoheptulose 7-phosphate(2-) + D-glyceraldehyde 3-phosphate <=> D-xylulose 5-phosphate(2-) + D-ribose 5-phosphate  (intracellular)
   Genes: BMEA_A1780 or MetaCyc_GJOX_1735_MONOMER

5. D-ribose-5-phosphate aldose-ketose-isomerase (MNXR55894_i), EC 5.3.1.20, 5.3.1.6
   D-ribulose 5-phosphate(2-) <=> D-ribose 5-phosphate  (intracellular)
   Genes: BMEA_A1051 or BMEA_B0849 or MetaCyc_GJOX_3010_MONOMER

6. D-Ribulose-5-phosphate 3-epimerase (MNXR4653_i), EC 5.1.3.1
   D-xylulose 5-phosphate(2-) <=> D-ribulose 5-phosphate(2-)  (intracellular)
   Genes: BMEA_A0888 or MetaCyc_GJOX_860_MONOMER

7. D-Fructose 6-phosphate:D-glyceraldehyde-3-phosphate glycolaldehyde transferase (MNXR35646_i), EC 2.2.1.1
   D-xylulose 5-phosphate(2-) + D-erythrose 4-phosphate(2-) <=> D-glyceraldehyde 3-phosphate + beta-D-fructofuranose 6-phosphate(2-)  (intracellular)
   Genes: BMEA_A1780 or MetaCyc_GJOX_1735_MONOMER

8. D-Xylulose 5-phosphate D-glyceraldehyde-3-phosphate-lyase (adding phosphate; acetyl-phosphate-forming) (MNXR5894_i), EC 4.1.2.22, 4.1.2.9
   H2O + acetyl phosphate(2-) + D-glyceraldehyde 3-phosphate <=> D-xylulose 5-phosphate(2-) + phosphate  (intracellular)
   Genes: BMEA_B0366 or MetaCyc_GJOX_2542_MONOMER

9. D-glyceraldehyde-3-phosphate:NADP+ oxidoreductase (phosphorylating) (MNXR2550_i), EC 1.2.1.13, 1.2.1.59
   H(+) + 3-phosphonato-D-glyceroyl phosphate(4-) + NADPH <=> NADP(+) + D-glyceraldehyde 3-phosphate + phosphate  (intracellular)
   Genes: BMEA_A1781

10. (S)-Malate:NADP+ oxidoreductase(oxaloacetate-decarboxylating) (MNXR3471_i), EC 1.1.1.38, 1.1.1.39, 1.1.1.40, 4.1.1.3
   CO(2) + pyruvate + NADPH <=> NADP(+) + (S)-malate  (intracellular)
   Genes: BMEA_A1058 or MetaCyc_GJOX_2419_MONOMER or MetaCyc_GJOX_1027_MONOMER

11. (S)-malate:NAD+ oxidoreductase (MNXR3464_i), EC 1.1.1.299, 1.1.1.37, 1.1.1.38
   H(+) + NADH(2-) + oxaloacetate <=> NAD(+) + (S)-malate  (intracellular)
   Genes: BMEA_A1984 or MetaCyc_GJOX_1931_MONOMER

12. (S)-malate:NAD+ oxidoreductase (decarboxylating) (MNXR3470_i), EC 1.1.1.38, 1.1.1.39, 1.1.1.40, 4.1.1.3
   NAD(+) + (S)-malate <=> NADH(2-) + CO(2) + pyruvate  (intracellular)
   Genes: BMEA_A1058 or MetaCyc_GJOX_2419_MONOMER or MetaCyc_GJOX_1027_MONOMER or MetaCyc_GJOX_1298_MONOMER

13. ATP:oxaloacetate carboxy-lyase (transphosphorylating;phosphoenolpyruvate-forming) (MNXR4383_i), EC 4.1.1.49
   CO(2) + ADP + phosphoenolpyruvate <=> ATP + oxaloacetate  (intracellular)

14. L-Aspartate:2-oxoglutarate aminotransferase (MNXR32641_i), EC 2.6.1.1
   oxaloacetate + L-glutamate <=> 2-oxoglutarate + L-aspartate(1-)  (intracellular)
   Genes: BMEA_A1547 or MetaCyc_GJOX_1505_MONOMER

15. L-Alanine:2-oxoglutarate aminotransferase (MNXR32635_i), EC 2.6.1.2
   pyruvate + L-glutamate <=> 2-oxoglutarate + L-alanine zwitterion  (intracellular)
   Genes: BMEA_A1547

16. (S)-malate:NADP+ oxidoreductase (MNXR3468_i), EC 1.1.1.299, 1.1.1.82
   H(+) + oxaloacetate + NADPH <=> NADP(+) + (S)-malate  (intracellular)
   Genes: BMEA_A1984 or MetaCyc_GJOX_2419_MONOMER

17. ATP:pyruvate,phosphate phosphotransferase (MNXR4389_i), EC 2.7.9.1
   pyruvate + ATP + phosphate <=> H(+) + diphosphate(3-) + AMP + phosphoenolpyruvate  (intracellular)
   Genes: BMEA_A0537 or MetaCyc_GJOX_515_MONOMER

18. D-Fructose-1,6-bisphosphate 1-phosphohydrolase (MNXR39683_i), EC 3.1.3.11
   H2O + D-fructofuranose 1,6-bisphosphate(4-) <=> beta-D-fructofuranose 6-phosphate(2-) + phosphate  (intracellular)
   Genes: BMEA_A1319 or BMEA_B0851 or MetaCyc_GJOX_3012_MONOMER or MetaCyc_GJOX_1282_MONOMER

19. D-fructose-6-phosphate D-erythrose-4-phosphate-lyase (adding phosphate; acetyl-phosphate-forming) (MNXR37112_i), EC 4.1.2.22, 4.1.2.9
   H2O + D-erythrose 4-phosphate(2-) + acetyl phosphate(2-) <=> beta-D-fructofuranose 6-phosphate(2-) + phosphate  (intracellular)
   Genes: MetaCyc_GJOX_2367_MONOMER

20. Sedoheptulose 1,7-bisphosphate D-glyceraldehyde-3-phosphate-lyase (MNXR2186_i), EC 4.1.2.-, 4.1.2.13
   D-erythrose 4-phosphate(2-) + glycerone phosphate <=> sedoheptulose 1,7-bisphosphate(4-)  (intracellular)
   Genes: BMEA_B0850

21. Sedoheptulose 1,7-bisphosphate 1-phosphohydrolase (MNXR6398_i), EC 3.1.3.11, 3.1.3.37
   sedoheptulose 7-phosphate(2-) + phosphate <=> sedoheptulose 1,7-bisphosphate(4-) + H2O  (intracellular)
   Genes: MetaCyc_GJOX_2740_MONOMER or MetaCyc_GJOX_2741_MONOMER or MetaCyc_GJOX_911_MONOMER

22. ATP:3-phospho-D-glycerate 1-phosphotransferase (MNXR4189_i), EC 2.7.2.3
   3-phosphonato-D-glyceroyl phosphate(4-) + ADP <=> 3-phospho-D-glycerate + ATP  (intracellular)
   Genes: BMEA_A1782 or MetaCyc_GJOX_1737_MONOMER

Genes: BMEA_B0850, MetaCyc_GJOX_2326_MONOMER, MetaCyc_GJOX_3011_MONOMER, BMEA_A1781, MetaCyc_GJOX_1736_MONOMER, BMEA_A1182, BMEA_B0848, MetaCyc_GJOX_3009_MONOMER, MetaCyc_GJOX_1148_MONOMER, BMEA_A1319, BMEA_B0851, MetaCyc_GJOX_3012_MONOMER, MetaCyc_GJOX_1282_MONOMER, BMEA_A1782, MetaCyc_GJOX_1737_MONOMER, BMEA_A1984, MetaCyc_GJOX_1931_MONOMER, BMEA_A1780, MetaCyc_GJOX_1735_MONOMER, BMEA_A1051, BMEA_B0849, MetaCyc_GJOX_3010_MONOMER, BMEA_A0888, MetaCyc_GJOX_860_MONOMER, BMEA_B0366, MetaCyc_GJOX_2542_MONOMER, BMEA_A1547, MetaCyc_GJOX_1505_MONOMER, BMEA_A0537, MetaCyc_GJOX_515_MONOMER, BMEA_A1058, MetaCyc_GJOX_2419_MONOMER, MetaCyc_GJOX_1027_MONOMER, MetaCyc_GJOX_1298_MONOMER, MetaCyc_GJOX_2367_MONOMER, MetaCyc_GJOX_2740_MONOMER, MetaCyc_GJOX_2741_MONOMER, MetaCyc_GJOX_911_MONOMER